One subsystem of LPL_RA5 (Devlin-Moyer/macaw), a genome-scale metabolic model of Lactiplantibacillus plantarum WCFS1: 7 reactions and 2 genes.

reaction | equation | compartment | EC | gene rule | PMID
gamma-Amino-gamma-cyanobutanoate aminohydrolase | 2 H2O + gamma-Amino-gamma-cyanobutanoate → Ammonia + Glutamate | system | 3.5.5.1 | lp_0433 | -
(R)-Prunasin beta-D-glucohydrolase | H2O + Prunasin ⇌ D-Glucose + Mandelonitrile | system | 3.2.1.21, 3.2.1.118 | lp_3629 | -
amygdalin beta-glucosidase | D-Glucose + Prunasin ⇌ H2O + Amygdalin | system | 3.2.1.21, 3.2.1.117 | lp_3629 | -
alpha-Aminopropiononitrile aminohydrolase | 2 H2O + alpha-Aminopropiononitrile → Ammonia + Alanine | system | 3.5.5.1 | lp_0433 | -
beta-D-glucoside glucohydrolase | H2O + Dhurrin → beta-D-Glucose + (S)-4-Hydroxymandelonitrile | system | 3.2.1.21 | lp_3629 | -
beta-D-glucoside glucohydrolase | H2O + Lotaustralin → beta-D-Glucose + (2R)-2-Hydroxy-2-methylbutanenitrile | system | 3.2.1.21 | lp_3629 | -
beta-D-glucoside glucohydrolase | H2O + Linamarin → beta-D-Glucose + Acetone cyanohydrin | system | 3.2.1.21 | lp_3629 | -

Genes: lp_0433, lp_3629

Subsystem: Cyanoamino acid metabolism